Carbon metabolism in Lactiplantibacillus plantarum WCFS1
Subsystem of model_Lplantarum_diamond_sampler (BioSystemsUM/merlinv4_paper), a genome-scale metabolic model of Lactiplantibacillus plantarum WCFS1. It holds 51 reactions and 63 genes.

- D-Glycerate + ATP <-> 2-Phospho-D-glycerate + ADP in the inside. D-Glycerate + ATP <=> 2-Phospho-D-glycerate + ADP (EC 2.7.1.165), encoded by lp_3266.
- 2-Phospho-D-glycerate <-> 3-Phospho-D-glycerate in the inside. 2-Phospho-D-glycerate <=> 3-Phospho-D-glycerate (EC 5.4.2.12, 5.4.2.11), encoded by lp_3170 or lp_0597.
- NAD+ + 3-Phospho-D-glycerate <-> 3-Phosphonooxypyruvate + H+ + NADH in the inside. 3-Phospho-D-glycerate + NAD+ <=> 3-Phosphonooxypyruvate + NADH + H+ (EC 1.1.1.95), encoded by lp_0203.
- O-Phospho-L-serine + 2-Oxoglutarate <-> 3-Phosphonooxypyruvate + L-Glutamate in the inside. O-Phospho-L-serine + 2-Oxoglutarate <=> 3-Phosphonooxypyruvate + L-Glutamate (EC 2.6.1.52), encoded by lp_0204.
- L-Glutamate + H2O + NADP+ <-> H+ + Ammonia + NADPH + 2-Oxoglutarate in the inside. L-Glutamate + NADP+ + H2O <=> 2-Oxoglutarate + Ammonia + NADPH + H+ (EC 1.4.1.4, 1.4.1.3, 1.4.1.13), encoded by lp_1169.
- NAD+ + 2-Oxoglutarate + CoA <-> H+ + NADH + Succinyl-CoA + CO2 in the inside. 2-Oxoglutarate + CoA + NAD+ <=> Succinyl-CoA + CO2 + NADH + H+ (EC 1.2.4.2, 2.3.1.61, 1.8.1.4), encoded by lp_2151.
- H+ + NADPH + Succinyl-CoA <-> NADP+ + Succinate semialdehyde + CoA in the inside. Succinyl-CoA + NADPH + H+ <=> Succinate semialdehyde + NADP+ + CoA (EC 1.2.1.76), encoded by lp_1665.
- L-Aspartate + 2-Oxoglutarate <-> L-Glutamate + Oxaloacetate in the inside. L-Aspartate + 2-Oxoglutarate <=> Oxaloacetate + L-Glutamate (EC 2.6.1.1), encoded by lp_1280 or lp_1410.
- ATP + Oxaloacetate <-> Phosphoenolpyruvate + ADP + CO2 in the inside. ATP + Oxaloacetate <=> ADP + Phosphoenolpyruvate + CO2 (EC 4.1.1.49), encoded by lp_3418.
- 2-Phospho-D-glycerate <-> Phosphoenolpyruvate + H2O in the inside. 2-Phospho-D-glycerate <=> Phosphoenolpyruvate + H2O (EC 4.2.1.11), encoded by lp_0792 or lp_1920.
- ATP + Pyruvate <-> Phosphoenolpyruvate + ADP in the inside. ATP + Pyruvate <=> ADP + Phosphoenolpyruvate (EC 2.7.1.40), encoded by lp_1897.
- NAD+ + (S)-Malate <-> H+ + NADH + Oxaloacetate in the inside. (S)-Malate + NAD+ <=> Oxaloacetate + NADH + H+ (EC 1.1.1.37, 1.1.1.299), encoded by lp_3150 or lp_1082.
- ATP + Pyruvate + HCO3- <-> ADP + Orthophosphate + Oxaloacetate in the inside. ATP + Pyruvate + HCO3- <=> ADP + Orthophosphate + Oxaloacetate (EC 6.4.1.1), encoded by lp_2136 or (lp_2136 and lp_1678).
- (3S)-Citryl-CoA <-> Oxaloacetate + Acetyl-CoA in the inside. (3S)-Citryl-CoA <=> Acetyl-CoA + Oxaloacetate (EC 4.1.3.34), encoded by lp_1108.
- ATP + HCO3- + Acetyl-CoA <-> ADP + Malonyl-CoA + Orthophosphate in the inside. ATP + Acetyl-CoA + HCO3- <=> ADP + Orthophosphate + Malonyl-CoA (EC 6.4.1.2), encoded by lp_0589.
- NAD+ + Pyruvate + CoA <-> H+ + NADH + CO2 + Acetyl-CoA in the inside. Pyruvate + CoA + NAD+ <=> Acetyl-CoA + CO2 + NADH + H+ (EC 1.2.4.1, 2.3.1.12, 1.8.1.4), encoded by lp_2153 or lp_2154 or lp_2152 or lp_2151.
- Orthophosphate + Acetyl-CoA <-> Acetyl phosphate + CoA in the inside. Acetyl-CoA + Orthophosphate <=> CoA + Acetyl phosphate (EC 2.3.1.8), encoded by lp_0807.
- Acetate + ATP <-> ADP + Acetyl phosphate in the inside. ATP + Acetate <=> ADP + Acetyl phosphate (EC 2.7.2.1, 2.7.2.15), encoded by lp_0310 or lp_2242 or lp_0210.
- L-Serine + Acetyl-CoA <-> O-Acetyl-L-serine + CoA in the inside. L-Serine + Acetyl-CoA <=> O-Acetyl-L-serine + CoA (EC 2.3.1.30), encoded by lp_0254.
- Hydrogen sulfide + O-Acetyl-L-serine <-> Acetate + L-Cysteine in the inside. O-Acetyl-L-serine + Hydrogen sulfide <=> L-Cysteine + Acetate (EC 2.5.1.65, 2.5.1.47), encoded by lp_2536 or lp_0256.
- ATP + 3-Phospho-D-glycerate <-> ADP + 3-Phospho-D-glyceroyl phosphate in the inside. ATP + 3-Phospho-D-glycerate <=> ADP + 3-Phospho-D-glyceroyl phosphate (EC 2.7.2.3), encoded by lp_0790.
- NAD+ + Orthophosphate + D-Glyceraldehyde 3-phosphate <-> H+ + NADH + 3-Phospho-D-glyceroyl phosphate in the inside. D-Glyceraldehyde 3-phosphate + Orthophosphate + NAD+ <=> 3-Phospho-D-glyceroyl phosphate + NADH + H+ (EC 1.2.1.59, 1.2.1.12), encoded by lp_0789.
- alpha-D-Glucose + ATP <-> ADP + alpha-D-Glucose 6-phosphate in the inside. ATP + alpha-D-Glucose <=> ADP + alpha-D-Glucose 6-phosphate (EC 2.7.1.2, 2.7.1.1), encoded by lp_1573.
- alpha-D-Glucose 6-phosphate <-> beta-D-Fructose 6-phosphate in the inside. alpha-D-Glucose 6-phosphate <=> beta-D-Fructose 6-phosphate (EC 5.3.1.9), encoded by lp_2502.
- Sedoheptulose 7-phosphate + D-Glyceraldehyde 3-phosphate <-> beta-D-Fructose 6-phosphate + D-Erythrose 4-phosphate in the inside. Sedoheptulose 7-phosphate + D-Glyceraldehyde 3-phosphate <=> D-Erythrose 4-phosphate + beta-D-Fructose 6-phosphate (EC 2.2.1.2), encoded by lp_3539.
- Sedoheptulose 1,7-bisphosphate <-> Glycerone phosphate + D-Erythrose 4-phosphate in the inside. Sedoheptulose 1,7-bisphosphate <=> Glycerone phosphate + D-Erythrose 4-phosphate (EC 4.1.2.13), encoded by lp_0330.
- D-Glyceraldehyde 3-phosphate <-> Glycerone phosphate in the inside. D-Glyceraldehyde 3-phosphate <=> Glycerone phosphate (EC 5.3.1.1), encoded by lp_0791.
- beta-D-Fructose 1,6-bisphosphate <-> Glycerone phosphate + D-Glyceraldehyde 3-phosphate in the inside. beta-D-Fructose 1,6-bisphosphate <=> Glycerone phosphate + D-Glyceraldehyde 3-phosphate (EC 4.1.2.13), encoded by lp_0330.
- D-Fructose 1,6-bisphosphate <-> Glycerone phosphate + D-Glyceraldehyde 3-phosphate in the inside. D-Fructose 1,6-bisphosphate <=> Glycerone phosphate + D-Glyceraldehyde 3-phosphate (EC 4.1.2.13), encoded by lp_0330.
- Sedoheptulose 7-phosphate + D-Glyceraldehyde 3-phosphate <-> D-Xylulose 5-phosphate + D-Ribose 5-phosphate in the inside. Sedoheptulose 7-phosphate + D-Glyceraldehyde 3-phosphate <=> D-Ribose 5-phosphate + D-Xylulose 5-phosphate (EC 2.2.1.1), encoded by lp_1083 or lp_3135 or lp_3538.
- D-Ribose 5-phosphate <-> D-Ribulose 5-phosphate in the inside. D-Ribose 5-phosphate <=> D-Ribulose 5-phosphate (EC 5.3.1.6), encoded by lp_0602.
- NAD+ + 6-Phospho-D-gluconate <-> H+ + NADH + D-Ribulose 5-phosphate + CO2 in the inside. 6-Phospho-D-gluconate + NAD+ <=> D-Ribulose 5-phosphate + CO2 + NADH + H+ (EC 1.1.1.343, 1.1.1.351), encoded by lp_1541 or lp_1251.
- D-Ribulose 5-phosphate <-> D-Xylulose 5-phosphate in the inside. D-Ribulose 5-phosphate <=> D-Xylulose 5-phosphate (EC 5.1.3.1), encoded by lp_1621.
- D-Fructose 6-phosphate + D-Glyceraldehyde 3-phosphate <-> D-Xylulose 5-phosphate + D-Erythrose 4-phosphate in the inside. D-Fructose 6-phosphate + D-Glyceraldehyde 3-phosphate <=> D-Erythrose 4-phosphate + D-Xylulose 5-phosphate (EC 2.2.1.1), encoded by lp_1083 or lp_3135 or lp_3538.
- beta-D-Fructose 6-phosphate + D-Glyceraldehyde 3-phosphate <-> D-Xylulose 5-phosphate + D-Erythrose 4-phosphate in the inside. beta-D-Fructose 6-phosphate + D-Glyceraldehyde 3-phosphate <=> D-Erythrose 4-phosphate + D-Xylulose 5-phosphate (EC 2.2.1.1), encoded by lp_3135 or lp_3538 or lp_1083.
- NADP+ + 6-Phospho-D-gluconate <-> H+ + NADPH + D-Ribulose 5-phosphate + CO2 in the inside. 6-Phospho-D-gluconate + NADP+ <=> D-Ribulose 5-phosphate + CO2 + NADPH + H+ (EC 1.1.1.44, 1.1.1.351), encoded by lp_1541 or lp_1251.
- ATP + D-Ribose 5-phosphate <-> AMP + 5-Phospho-alpha-D-ribose 1-diphosphate in the inside. ATP + D-Ribose 5-phosphate <=> AMP + 5-Phospho-alpha-D-ribose 1-diphosphate (EC 2.7.6.1), encoded by lp_2166 or lp_0471.
- ATP + beta-D-Fructose 6-phosphate <-> beta-D-Fructose 1,6-bisphosphate + ADP in the inside. ATP + beta-D-Fructose 6-phosphate <=> ADP + beta-D-Fructose 1,6-bisphosphate (EC 2.7.1.11), encoded by lp_1898.
- Succinate + NAD+ <-> H+ + Fumarate + NADH in the inside. Succinate + NAD+ <=> Fumarate + NADH + H+ (EC 1.3.1.6), encoded by lp_0146 or lp_1350.
- (S)-Malate <-> H2O + Fumarate in the inside. (S)-Malate <=> Fumarate + H2O (EC 4.2.1.2), encoded by lp_1112 or lp_2830 or (lp_1090 and lp_1089).
- ATP + Propanoyl-CoA + HCO3- <-> ADP + Orthophosphate + (S)-Methylmalonyl-CoA in the inside. ATP + Propanoyl-CoA + HCO3- <=> ADP + Orthophosphate + (S)-Methylmalonyl-CoA (EC 6.4.1.3), encoded by lp_0590.
- Formaldehyde + Glutathione <-> S-(Hydroxymethyl)glutathione in the inside. Glutathione + Formaldehyde <=> S-(Hydroxymethyl)glutathione (EC 4.4.1.22), no gene assigned.
- beta-D-Glucose 6-phosphate + NADP+ <-> D-Glucono-1,5-lactone 6-phosphate + H+ + NADPH in the inside. beta-D-Glucose 6-phosphate + NADP+ <=> D-Glucono-1,5-lactone 6-phosphate + NADPH + H+ (EC 1.1.1.49, 1.1.1.363), encoded by lp_2681.
- 2 Hydrogen peroxide <-> 2 H2O + Oxygen in the inside. 2 Hydrogen peroxide <=> Oxygen + 2 H2O (EC 1.11.1.21, 1.11.1.6), encoded by lp_3578.
- NAD+ + (S)-Malate <-> H+ + NADH + Pyruvate + CO2 in the inside. (S)-Malate + NAD+ <=> Pyruvate + CO2 + NADH + H+ (EC 1.1.1.38, 1.1.1.39), encoded by lp_1105.
- L-Serine <-> Ammonia + Pyruvate in the inside. L-Serine <=> Pyruvate + Ammonia (EC 4.3.1.19, 4.3.1.17), encoded by lp_0505 or lp_0506.
- ATP + D-Fructose 6-phosphate <-> ADP + D-Fructose 1,6-bisphosphate in the inside. ATP + D-Fructose 6-phosphate <=> ADP + D-Fructose 1,6-bisphosphate (EC 2.7.1.11), encoded by lp_1898.
- H2O + 2-Phosphoglycolate <-> Glycolate + Orthophosphate in the inside. 2-Phosphoglycolate + H2O <=> Glycolate + Orthophosphate (EC 3.1.3.18), encoded by lp_3544 or lp_0872.
- Glycine + NAD+ + Tetrahydrofolate <-> H+ + Ammonia + NADH + CO2 + 5,10-Methylenetetrahydrofolate in the inside. Glycine + Tetrahydrofolate + NAD+ <=> 5,10-Methylenetetrahydrofolate + Ammonia + CO2 + NADH + H+ (EC 1.4.4.2, 2.1.2.10, 1.8.1.4), encoded by lp_2151.
- Glycine + H2O + 5,10-Methylenetetrahydrofolate <-> L-Serine + Tetrahydrofolate in the inside. 5,10-Methylenetetrahydrofolate + Glycine + H2O <=> Tetrahydrofolate + L-Serine (EC 2.1.2.1), encoded by lp_2375.
- ATP + Formate + Tetrahydrofolate <-> ADP + Orthophosphate + 10-Formyltetrahydrofolate in the inside. Tetrahydrofolate + Formate + ATP <=> ADP + Orthophosphate + 10-Formyltetrahydrofolate (EC 6.3.4.3), encoded by lp_1779.